# Phosphatidylethanolamine Biosynthesis PE(14:0/16:0) (SMP0015059, PW015931)

Organism: Homo sapiens
Category: Metabolite Pathway / Metabolic

## Description
Phosphatidylethanolamines (PE) are a class of phospholipids that incorporate a phosphoric acid headgroup into a diacylglycerol backbone. They are the second most abundant phospholipid in eukaryotic cell membranes, and contrary to phosphatidylcholine, it is concentrated with phosphatidylserine in the cell membrane's inner leaflet. In Homo sapiens, there exist two phosphatidylethanolamine biosynthesis pathways. In the visualization, all enzymes that are dark green in colour are membrane-localized. The first pathway synthesizes phosphatidylethanolamine from ethanolamine via the Kennedy pathway. First, the cytosol-localized enzyme choline/ethanolamine kinase catalyzes the conversion of choline into phosphocholine. Second, choline-phosphate cytidylyltransferase, localized to the endoplasmic reticulum membrane, catalyzes the conversion of phosphocholine to CDP-choline. Last, choline/ethanolaminephosphotransferase catalyzes phosphatidylcholine biosynthesis from CDP-choline. It requires either magnesium or manganese ions as cofactors. Phosphatidylethanolamine is also synthesized from phosphatidylserine at the mitochondrial inner membrane by phosphatidylserine decarboxylase. Phosphatidylserine, itself, is synthesized using a base-exchange reaction with phosphatidylcholine. This reaction is catalyzed by phosphatidylserine synthase which is located in the endoplasmic reticulum membrane.

## Proteins
Phosphatidylserine synthase 1 (PTDSS1, P48651); Phosphatidylserine decarboxylase proenzyme (PISD, Q9UG56); Ethanolamine-phosphate cytidylyltransferase (PCYT2, Q99447); Choline/ethanolaminephosphotransferase 1 (CEPT1, Q9Y6K0); Choline kinase alpha (CHKA, P35790)

## Metabolites
Adenosine diphosphate; Adenosine triphosphate; CDP-Ethanolamine; Carbon dioxide; Choline; Cytidine monophosphate; Cytidine triphosphate; DG(14:0/16:0/0:0); Ethanolamine; Hydrogen Ion; L-Serine; O-Phosphoethanolamine; PC(14:0/16:0); PE(14:0/16:0); PS(14:0/16:0); Pyrophosphate

## Reactions and transport
1. PC(14:0/16:0) + L-Serine => PS(14:0/16:0) + Choline; catalyst: Phosphatidylserine synthase 1 (PTDSS1); EC 2.7.8.-
2. PS(14:0/16:0) => PE(14:0/16:0) + Carbon dioxide; catalyst: Phosphatidylserine decarboxylase proenzyme (PISD)
3. Ethanolamine + Adenosine triphosphate => Adenosine diphosphate + Hydrogen Ion + O-Phosphoethanolamine; catalyst: Choline kinase alpha (CHKA); EC 2.7.1.82
4. Cytidine triphosphate + O-Phosphoethanolamine => CDP-Ethanolamine + Pyrophosphate; catalyst: Ethanolamine-phosphate cytidylyltransferase (PCYT2); EC 2.7.7.14
5. CDP-Ethanolamine + DG(14:0/16:0/0:0) => Cytidine monophosphate + PE(14:0/16:0); catalyst: Choline/ethanolaminephosphotransferase 1 (CEPT1)

## Linked pathways
Phosphatidylcholine Biosynthesis via PC(14:0/16:0)

## References
PMID 22791820, PMID 10893425, PMID 19915674, PMID 1618328, PMID 16554811, PMID 15489334, PMID 9083101, PMID 14702039